One subsystem of PlantCoreMetabolism v2.0.0 (sshameer/DielLeafModeling), a genome-scale metabolic model of an organism or community that the file does not name: 3 reactions.

1. GLUTAMINESYN-RXN:Glutamate--ammonia ligase, EC 6.3.1.2
   0.35 aATP + L-Glutamate + NH3 + 0.65 ATP => L-Glutamine + 0.3 aPi + 0.55 H+ + 0.7 Pi + 0.5 ADP + 0.5 aADP  (cytoplasm)

2. GLUTAMINESYN-RXN:Glutamate--ammonia ligase, EC 6.3.1.2
   0.1 aATP + L-Glutamate + 0.9 ATP + NH3 => 0.9 H+ + 0.2 aADP + 0.8 ADP + L-Glutamine + Pi  (mitochondrion)

3. GLUTAMINESYN-RXN:Glutamate--ammonia ligase, EC 6.3.1.2
   NH3 + 0.1 aATP + L-Glutamate + 0.9 ATP => L-Glutamine + 0.2 aADP + 0.8 ADP + 0.9 H+ + Pi  (plastid)

Subsystem: glutaminebiosynthesis